Nitrogen metabolism in Rhodopseudomonas palustris CGA009
Subsystem of EMBL GEMs Rhodopseudomonas palustris CGA009, a genome-scale metabolic model of Rhodopseudomonas palustris CGA009. It holds 8 reactions and 12 genes.
The model file names no subsystems; reactions are grouped by the subsystem or pathway that their identifiers have in BiGG, VMH, KEGG or MetaCyc, so a group may be only a fragment of its pathway.

1. Allantoinase (ALLTN), EC 3.5.2.5
   Allantoin + H2O → Allantoate + H+  (cytosol)

2. Cyanate aminohydrolase (CYNTAH), EC 4.2.1.104
   Cyanate + 3 H+ + Bicarbonate → 2 CO2 + Ammonium  (cytosol)
   Genes: cynS [WP_011157670_1]

3. GLYCL 2 (GLYCL_2), EC 2.1.2.10
   CO2 + 5,10-Methylenetetrahydrofolate + NADH + Ammonium → Glycine + NAD+ + 5,6,7,8-Tetrahydrofolate  (cytosol)
   Genes: gcvT [WP_011159384_1]

4. Nitrous oxide reductase (nadh) (N2OR), EC 1.7.99.6
   H+ + Nitrous oxide + NADH → H2O + NAD+ + Nitrogen  (cytosol)

5. Nitrogenase (NIT1b)
   16 ATP + 16 H2O + 4 Ferredoxin (reduced form 4:2) + Nitrogen → 16 ADP + 6 H+ + H2 + 2 Ammonium + 16 Phosphate + 4 Ferredoxin (oxidized form 4:2)  (cytosol)
   Genes: fdxB [WP_011160144_1] and nifX [WP_011160147_1] and nifE [WP_011160149_1] and nifK [WP_011160150_1] and nifD [WP_011160151_1] and nifH [WP_011160152_1] and nifB [WP_011160162_1]

6. Ferredoxin-Nitrite Reductase (NOR_syn), EC 1.7.7.1
   8 H+ + Nitrite + 6 Reduced ferredoxin → 2 H2O + Ammonium + 6 Oxidized ferredoxin  (cytosol)
   Genes: I8G32_RS19105 [WP_011159249_1]

7. Nitric Oxide reductase (cytochrome b) periplasmic (NORZpp)
   Menaquinol 8 [cytosol] + 2 Nitric oxide [periplasm] → Menaquinone 8 [cytosol] + H2O [periplasm] + Nitrous oxide [periplasm]
   Genes: I8G32_RS07440 [WP_042440902_1]

8. Ureidoglycolate hydrolase (UGLYCH), EC 3.5.3.19
   2 H+ + H2O + (-)-Ureidoglycolate → CO2 + Glyoxylate + 2 Ammonium  (cytosol)
   Genes: I8G32_RS02875 [WP_011156122_1]

Genes: cynS, gcvT, fdxB, nifX, nifE, nifK, nifD, nifH, nifB, I8G32_RS19105, I8G32_RS07440, I8G32_RS02875